RA10 (SystemsBioinformatics/pub-data): UMP biosynthesis II
Organism: Pseudomonas putida KT2440
5 reactions and 6 genes.

reaction | equation | compartment | EC | gene rule | PMID
CARBPSYN-RXN: carbamoyl phosphate synthase;carbamoyl-phosphate synthetase;glutamine-dependent carbamoyl-phosphate synthase;carbamoyl-phosphate synthase (glutamine-hydrolysing);carbamoyl phosphate synthetase | 2 ATP + L-glutamine + hydrogencarbonate + H2O -> 2 ADP + carbamoyl phosphate + L-glutamate + 2 H+ + phosphate | system | 6.3.5.5 | PP_4723 or PP_4724 | -
ASPCARBTRANS-RXN: aspartate carbamoyltransferase;aspartate transcarbamylase | carbamoyl phosphate + L-aspartate <-> N-carbamoyl-L-aspartate + H+ + phosphate | system | 2.1.3.2 | PP_4998 | -
DIHYDROOROT-RXN: dihydrooratase;dihydroorotase | (S)-dihydroorotate + H2O <-> N-carbamoyl-L-aspartate + H+ | system | 3.5.2.3 | PP_1086 | -
OROTPDECARB-RXN: orotidine 5'-phosphate decarboxylase;orotidine-5'-phosphate decarboxylase | orotidine 5'-phosphate + H+ -> CO2 + UMP | system | 4.1.1.23 | PP_1815 | -
OROPRIBTRANS-RXN: orotate phosphoribosyltransferase | orotidine 5'-phosphate + diphosphate <-> orotate + 5-phospho-alpha-D-ribose 1-diphosphate | system | 2.4.2.10 | PP_5291 | -

Genes: PP_4723, PP_4724, PP_4998, PP_1086, PP_1815, PP_5291